KBase model GCF_000144695.1: Reactions with no subsystem (part 1 of 2)
Organism: Acetohalobium arabaticum DSM 5501
215 reactions and 161 genes.

reaction | equation | compartment | EC | gene rule | PMID
FACOAL160(ISO) | ATP + CoA + fa6 -> PPi + AMP + fa6coa | cytosol | 6.2.1.3 | acear_RS09685 | -
isohexadecanoyl-1-acylglycerol-3-phosphate O-acyltransferase | fa6coa + 1-isohexadecanoyl-sn-glycerol 3-phosphate -> CoA + H+ + 1,2-diisohexadecanoyl-sn-glycerol 3-phosphate | cytosol | 2.3.1.51 | acear_RS05430 | -
isohexadecanoyl-phosphatidate cytidylyltransferase | CTP + 1,2-diisohexadecanoyl-sn-glycerol 3-phosphate <-> PPi + H+ + CDP-1,2-diisohexadecanoylglycerol | cytosol | 2.7.7.41 | acear_RS08295 | -
isohexadecanoyl-CDPdiacylglycerol:sn-glycerol-3-phosphate 3-phosphatidyltransferase | Glycerol-3-phosphate + CDP-1,2-diisohexadecanoylglycerol <-> CMP + Diisohexadecanoylphosphatidylglycerophosphate | cytosol | 2.7.8.5 | acear_RS07025 and acear_RS07850 | -
isohexadecanoyl-Phosphatidylglycerophosphate phosphohydrolase | H2O + Diisohexadecanoylphosphatidylglycerophosphate -> Phosphate + H+ + Diisohexadecanoylphosphatidylglycerol | cytosol | 3.1.3.27 | acear_RS07845 | -
isohexadecanoyl-cardiolipin synthase | 2 Diisohexadecanoylphosphatidylglycerol <-> Glycerol + Isohexadecanoylcardiolipin (B. subtilis) | cytosol | - | acear_RS10250 | -
stearoyl-cardiolipin synthase | 2 Phosphatidylglycerol dioctadecanoyl <-> Glycerol + Stearoylcardiolipin (B. subtilis) | cytosol | - | acear_RS10250 | -
isoheptadecanoyl-cardiolipin synthase | 2 Diisoheptadecanoylphosphatidylglycerol <-> Glycerol + Isoheptadecanoylcardiolipin (B. subtilis) | cytosol | - | acear_RS10250 | -
anteisoheptadecanoyl-cardiolipin synthase | 2 Dianteisoheptadecanoylphosphatidylglycerol <-> Glycerol + Anteisoheptadecanoylcardiolipin (B. subtilis) | cytosol | - | acear_RS10250 | -
myristoyl-cardiolipin synthase | 2 Phosphatidylglycerol ditetradecanoyl <-> Glycerol + Myristoylcardiolipin (B. subtilis) | cytosol | - | acear_RS10250 | -
isopentadecanoyl-cardiolipin synthase | 2 Diisopentadecanoylphosphatidylglycerol <-> Glycerol + Isopentadecanoylcardiolipin (B. subtilis) | cytosol | - | acear_RS10250 | -
palmitoyl-cardiolipin synthase | 2 Phosphatidylglycerol dihexadecanoyl <-> Glycerol + Palmitoylcardiolipin (B. subtilis) | cytosol | - | acear_RS10250 | -
isotetradecanoyl-cardiolipin synthase | 2 Diisotetradecanoylphosphatidylglycerol <-> Glycerol + Isotetradecanoylcardiolipin (B. subtilis) | cytosol | - | acear_RS10250 | -
anteisopentadecanoyl-cardiolipin synthase | 2 Dianteisopentadecanoylphosphatidylglycerol <-> Glycerol + Anteisopentadecanoylcardiolipin (B. subtilis) | cytosol | - | acear_RS10250 | -
GramPositiveBiomass auto biomass | 41.2914 ATP + 0.00793966 NAD + 0.00793966 NADP + 0.00793966 CoA + 0.00793966 FAD + 0.00793966 Pyridoxal phosphate + 0.00793966 S-Adenosyl-L-methionine + 0.261005 L-Glutamate + 0.00793966 Heme + 0.00793966 Mn2+ + 0.409331 Glycine + 0.00793966 Zn2+ + 0.267561 L-Alanine + 0.0424026 GTP + 0.323695 L-Lysine + 0.148326 L-Aspartate + 0.00793966 GSH + 0.00793966 Sulfate + 0.193398 L-Arginine + 0.0261242 CTP + 0.261005 L-Glutamine + 0.216753 L-Serine + 0.00793966 TPP + 0.00793966 Cu2+ + 0.113498 L-Methionine + 0.0282247 UTP + 0.00793966 Ca2+ + 0.0544956 L-Tryptophan + 0.176189 L-Phenylalanine + 41.257 H+ + 0.11104 L-Tyrosine + 0.056954 L-Cysteine + 0.00793966 Tetrahydrofolate + 0.00793966 Cl- + 0.34746 L-Leucine + 0.0170401 dATP + 0.00793966 Putrescine + 0.0819482 L-Histidine + 0.161028 L-Proline + 0.148326 L-Asparagine + 0.00793966 Co2+ + 0.307716 L-Valine + 0.186842 L-Threonine + 0.00793966 Calomide + 0.00793966 10-Formyltetrahydrofolate + 0.00793966 K+ + 0.00793966 Riboflavin + 0.00983702 dGTP + 0.00793966 Mg + 0.00793966 Spermidine + 0.270429 L-Isoleucine + 0.00793966 5-Methyltetrahydrofolate + 0.00983702 dCTP + 0.0170401 TTP + 0.00793966 Siroheme + 0.00180606 Bactoprenyl diphosphate + 0.00793966 Fe2+ + 0.00793966 fe3 + 0.00180606 tcam + 0.00793966 ACP + 0.00793966 2-Demethylmenaquinone 8 + 0.00793966 Menaquinone 8 + 0.00858713 phosphatidylethanolamine dioctadecanoyl + 0.00858713 Phosphatidylglycerol dioctadecanoyl + 0.00793966 Ubiquinone-8 + 0.00180606 Peptidoglycan polymer (n subunits) + 0.00180606 glycerol teichoic acid (n=45), linked, unsubstituted + 0.00180606 glycerol teichoic acid (n=45), linked, D-ala substituted + 0.00180606 glycerol teichoic acid (n=45), linked, glucose substituted + 0.00858713 Diisoheptadecanoylphosphatidylethanolamine + 0.00858713 Dianteisoheptadecanoylphosphatidylethanolamine + 0.00858713 Diisoheptadecanoylphosphatidylglycerol + 0.00858713 Dianteisoheptadecanoylphosphatidylglycerol + 0.00180606 Stearoyllipoteichoic acid (n=24), linked, unsubstituted + 0.00180606 Isoheptadecanoyllipoteichoic acid (n=24), linked, unsubstituted + 0.00180606 Anteisoheptadecanoyllipoteichoic acid (n=24), linked, unsubstituted + 0.00180606 Stearoyllipoteichoic acid (n=24), linked, glucose substituted + 0.00180606 Isoheptadecanoyllipoteichoic acid (n=24), linked, glucose substituted + 0.00180606 Anteisoheptadecanoyllipoteichoic acid (n=24), linked, glucose substituted + 0.00180606 Stearoyllipoteichoic acid (n=24), linked, N-acetyl-D-glucosamine + 0.00180606 Isoheptadecanoyllipoteichoic acid (n=24), linked, N-acetyl-D-glucosamine + 0.00180606 Anteisoheptadecanoyllipoteichoic acid (n=24), linked, N-acetyl-D-glucosamine + 0.00180606 Stearoyllipoteichoic acid (n=24), linked, D-alanine substituted + 0.00180606 Isoheptadecanoyllipoteichoic acid (n=24), linked, D-alanine substituted + 0.00180606 Anteisoheptadecanoyllipoteichoic acid (n=24), linked, D-alanine substituted + 0.00858713 Stearoylcardiolipin (B. subtilis) + 0.00858713 Isoheptadecanoylcardiolipin (B. subtilis) + 0.00858713 Anteisoheptadecanoylcardiolipin (B. subtilis) + Protein biosynthesis + DNA replication + RNA transcription -> 45.354 H2O + 41.257 ADP + 41.2491 Phosphate + 0.1849 PPi + 0.00793966 Dimethylbenzimidazole + 0.00793966 Cobinamide + Biomass + 0.00793966 apo-ACP + 0.00722423 Peptidoglycan polymer (n-1 subunits) | cytosol | - | - | -
Peptidoglycan subunit synthesis | Undecaprenyl-diphospho-N-acetylmuramoyl--N-acetylglucosamine-L-ala-D-glu-meso-2-6-diaminopimeloyl-D-ala-D-ala + Peptidoglycan polymer (n-1 subunits) <-> Bactoprenyl diphosphate + Peptidoglycan polymer (n subunits) | cytosol | - | acear_RS02225 | -
Teichoic acid (glucose substituted) export | Prenol-45n teichoic acid-glucose substituted + Peptidoglycan polymer (n-1 subunits) -> H+ + Undecaprenylphosphate + glycerol teichoic acid (n=45), linked, glucose substituted | cytosol | 3.6.3.40 | - | -
Teichoic acid (D-alanine substituted) export | Prenol-45n teichoic acid-alanine substituted + Peptidoglycan polymer (n-1 subunits) -> H+ + Undecaprenylphosphate + glycerol teichoic acid (n=45), linked, D-ala substituted | cytosol | 3.6.3.40 | - | -
Teichoic acid (unsubstituted) export | Prenol-45n teichoic acid + Peptidoglycan polymer (n-1 subunits) -> H+ + Undecaprenylphosphate + glycerol teichoic acid (n=45), linked, unsubstituted | cytosol | 3.6.3.40 | - | -
isohexadecanoyl-glycerol-3-phosphate O-acyltransferase | Glycerol-3-phosphate + fa6coa -> CoA + 1-isohexadecanoyl-sn-glycerol 3-phosphate | cytosol | 2.3.1.15 | acear_RS05495 and acear_RS05325 | -
14-methyl-pentadecanoyl-ACP:[acyl-carrier-protein] transferase | CoA + 2 H+ + 14-methyl-pentadecanoyl-ACP <-> fa6coa + ACP | cytosol | 2.3.1.0 | acear_RS05340 | -
[Acyl-carrier-protein] acetyltransferase | CoA + Myristoyl-ACP <-> Myristoyl-CoA + ACP | cytosol | - | acear_RS05340 | -
myristoyl-glycerol-3-phosphate O-acyltransferase | Glycerol-3-phosphate + Myristoyl-CoA -> CoA + 1-tetradecanoyl-sn-glycerol 3-phosphate | cytosol | 2.3.1.15 | acear_RS05495 and acear_RS05325 | -
myristoyl-1-acylglycerol-3-phosphate O-acyltransferase | H+ + Myristoyl-CoA + 1-tetradecanoyl-sn-glycerol 3-phosphate -> CoA + 1,2-ditetradecanoyl-sn-glycerol 3-phosphate | cytosol | 2.3.1.51 | acear_RS05430 | -
stearyl-ACP:[acyl-carrier-protein] transferase | CoA + H+ + Octodecanoyl-ACP <-> strcoa + ACP | cytosol | 2.3.1.3 | acear_RS05340 | -
stearoyl-1-acylglycerol-3-phosphate O-acyltransferase | H+ + strcoa + 1-octadecanoyl-sn-glycerol 3-phosphate -> CoA + 1,2-dioctadecanoyl-sn-glycerol 3-phosphate | cytosol | 2.3.1.51 | acear_RS05430 | -
13-methyl-tetra-decanoyl-ACP:[acyl-carrier-protein] transferase | CoA + 2 H+ + 13-methyl-tetra-decanoyl-ACP <-> fa3coa + ACP | cytosol | 2.3.1.0 | acear_RS05340 | -
isopentadecanoyl-glycerol-3-phosphate O-acyltransferase | Glycerol-3-phosphate + fa3coa -> CoA + 1-isopentadecanoyl-sn-glycerol 3-phosphate | cytosol | 2.3.1.15 | acear_RS05495 and acear_RS05325 | -
isopentadecanoyl-1-acylglycerol-3-phosphate O-acyltransferase | fa3coa + 1-isopentadecanoyl-sn-glycerol 3-phosphate -> CoA + H+ + 1,2-diisopentadecanoyl-sn-glycerol 3-phosphate | cytosol | 2.3.1.51 | acear_RS05430 | -
isopentadecanoyl-phosphatidate cytidylyltransferase | CTP + 1,2-diisopentadecanoyl-sn-glycerol 3-phosphate <-> PPi + H+ + CDP-1,2-diisopentadecanoylglycerol | cytosol | 2.7.7.41 | acear_RS08295 | -
isopentadecanoyl-CDPdiacylglycerol:sn-glycerol-3-phosphate 3-phosphatidyltransferase | Glycerol-3-phosphate + CDP-1,2-diisopentadecanoylglycerol <-> CMP + Diisopentadecanoylphosphatidylglycerophosphate | cytosol | 2.7.8.5 | acear_RS07025 and acear_RS07850 | -
isopentadecanoyl-Phosphatidylglycerophosphate phosphohydrolase | H2O + Diisopentadecanoylphosphatidylglycerophosphate -> Phosphate + H+ + Diisopentadecanoylphosphatidylglycerol | cytosol | 3.1.3.27 | acear_RS07845 | -
2-methylbutanoyl-CoA:[acyl-carrier-protein] transferase | 2-Methylbutyryl-CoA + ACP <-> CoA + H+ + 2-methylbutyryl-ACP | cytosol | 2.3.1.0 | acear_RS05340 | -
4-methyl-3-oxo-hexanoyl-ACP:malonyl-[acyl-carrier-protein] C-acyltransferase (decarboxylating) | Malonyl-acyl-carrierprotein- + 2-methylbutyryl-ACP -> CO2 + ACP + 4-methyl-3-oxo-hexanoyl-ACP | cytosol | 2.3.1.0 | acear_RS05330 and acear_RS05360 and acear_RS07665 | -
2-methylpropionyl-CoA:[acyl-carrier-protein] transferase | Isobutyryl-CoA + ACP <-> CoA + H+ + isobutyryl-ACP | cytosol | 2.3.1.0 | acear_RS05340 | -
2-methylpropionyl-ACP:malonyl-[acyl-carrier-protein] C-acyltransferase (decarboxylating) | Malonyl-acyl-carrierprotein- + isobutyryl-ACP -> CO2 + ACP + 4-methyl-3-oxo-pentanoyl-ACP | cytosol | 2.3.1.0 | acear_RS05360 and acear_RS05330 and acear_RS07665 | -
14-methyl-hexa-decanoyl-ACP:[acyl-carrier-protein] transferase | CoA + 2 H+ + 14-methyl-hexa-decanoyl-ACP <-> fa12coa + ACP | cytosol | 2.3.1.0 | acear_RS05340 | -
anteisoheptadecanoyl-1-acylglycerol-3-phosphate O-acyltransferase | fa12coa + 1-anteisoheptadecanoyl-sn-glycerol 3-phosphate -> CoA + H+ + 1,2-dianteisoheptadecanoyl-sn-glycerol 3-phosphate | cytosol | 2.3.1.51 | acear_RS05430 | -
anteisoheptadecanoyl-phosphatidate cytidylyltransferase | CTP + 1,2-dianteisoheptadecanoyl-sn-glycerol 3-phosphate <-> PPi + H+ + CDP-1,2-dianteisoheptadecanoylglycerol | cytosol | 2.7.7.41 | acear_RS08295 | -
anteisoheptadecanoyl-CDPdiacylglycerol:sn-glycerol-3-phosphate 3-phosphatidyltransferase | Glycerol-3-phosphate + CDP-1,2-dianteisoheptadecanoylglycerol <-> CMP + Dianteisoheptadecanoylphosphatidylglycerophosphate | cytosol | 2.7.8.5 | acear_RS07025 and acear_RS07850 | -
anteisoheptadecanoyl-Phosphatidylglycerophosphate phosphohydrolase | H2O + Dianteisoheptadecanoylphosphatidylglycerophosphate -> Phosphate + H+ + Dianteisoheptadecanoylphosphatidylglycerol | cytosol | 3.1.3.27 | acear_RS07845 | -
anteisoheptadecanoyl-CDPdiacylglycerol-serine O-phosphatidyltransferase | L-Serine + CDP-1,2-dianteisoheptadecanoylglycerol -> CMP + 2 H+ + Dianteisoheptadecanoylphosphatidylserine | cytosol | 2.7.8.8 | - | -
anteisoheptadecanoyl-phosphatidylserine decarboxylase | 2 H+ + Dianteisoheptadecanoylphosphatidylserine -> CO2 + Dianteisoheptadecanoylphosphatidylethanolamine | cytosol | 4.1.1.65 | - | -
anteisoheptadecanoyl-Diacylglycerol kinase | ADP + 1,2-dianteisoheptadecanoyl-sn-glycerol 3-phosphate -> ATP + 1,2-Dianteisoheptadecanoyl-sn-glycerol | cytosol | 2.7.1.107 | - | -
anteisoheptadecanoyl-UDP-glucosyltransferase (monoglucosyl) | UDP-glucose + 1,2-Dianteisoheptadecanoyl-sn-glycerol -> UDP + Monoglucosyl-1,2 dianteisoheptadecanoylglycerol | cytosol | - | - | -
anteisoheptadecanoyl-UDP-glucosyltransferase (diglucosyl) | UDP-glucose + Monoglucosyl-1,2 dianteisoheptadecanoylglycerol -> UDP + Diglucosyl-1,2 dianteisoheptadecanoylglycerol | cytosol | - | - | -
anteisoheptadecanoyl-lipoteichoic acid synthesis (n=24), linked, unsubstituted | 24 CDPglycerol + Diglucosyl-1,2 dianteisoheptadecanoylglycerol -> 24 CMP + 24 H+ + Anteisoheptadecanoyllipoteichoic acid (n=24), linked, unsubstituted | cytosol | 2.7.8.12 | - | -
anteisoheptadecanoyl-lipoteichoic acid synthesis (n=24), linked, N-acetylglucosamine substituted | 24 UDP-N-acetylglucosamine + Anteisoheptadecanoyllipoteichoic acid (n=24), linked, unsubstituted <-> 24 UDP + Anteisoheptadecanoyllipoteichoic acid (n=24), linked, N-acetyl-D-glucosamine | cytosol | 2.7.8.- | acear_RS11305 | -
anteisoheptadecanoyl-lipoteichoic acid synthesis (n=24), linked, glucose substituted | 24 UDP-glucose + Anteisoheptadecanoyllipoteichoic acid (n=24), linked, unsubstituted -> 24 UDP + Anteisoheptadecanoyllipoteichoic acid (n=24), linked, glucose substituted | cytosol | 2.4.1.52 | - | -
anteisoheptadecanoyl-lipoteichoic acid synthesis (n=24), unlinked, D-alanine substituted | 24 ATP + 24 D-Alanine + Anteisoheptadecanoyllipoteichoic acid (n=24), linked, unsubstituted -> 24 PPi + 24 AMP + 48 H+ + Anteisoheptadecanoyllipoteichoic acid (n=24), linked, D-alanine substituted | cytosol | - | - | -
anteisoheptadecanoyl-glycerol-3-phosphate O-acyltransferase | Glycerol-3-phosphate + fa12coa -> CoA + 1-anteisoheptadecanoyl-sn-glycerol 3-phosphate | cytosol | 2.3.1.15 | acear_RS05495 and acear_RS05325 | -
12-methyl-tetra-decanoyl-ACP:[acyl-carrier-protein] transferase | CoA + 2 H+ + 12-methyl-tetra-decanoyl-ACP <-> fa4coa + ACP | cytosol | 2.3.1.0 | acear_RS05340 | -
anteisopentadecanoyl-glycerol-3-phosphate O-acyltransferase | Glycerol-3-phosphate + fa4coa -> CoA + 1-anteisopentadecanoyl-sn-glycerol 3-phosphate | cytosol | 2.3.1.15 | acear_RS05495 and acear_RS05325 | -
anteisopentadecanoyl-1-acylglycerol-3-phosphate O-acyltransferase | fa4coa + 1-anteisopentadecanoyl-sn-glycerol 3-phosphate -> CoA + H+ + 1,2-dianteisopentadecanoyl-sn-glycerol 3-phosphate | cytosol | 2.3.1.51 | acear_RS05430 | -
anteisopentadecanoyl-phosphatidate cytidylyltransferase | CTP + 1,2-dianteisopentadecanoyl-sn-glycerol 3-phosphate <-> PPi + H+ + CDP-1,2-dianteisopentadecanoylglycerol | cytosol | 2.7.7.41 | acear_RS08295 | -
anteisopentadecanoyl-CDPdiacylglycerol:sn-glycerol-3-phosphate 3-phosphatidyltransferase | Glycerol-3-phosphate + CDP-1,2-dianteisopentadecanoylglycerol <-> CMP + Dianteisopentadecanoylphosphatidylglycerophosphate | cytosol | 2.7.8.5 | acear_RS07025 and acear_RS07850 | -
anteisopentadecanoyl-Phosphatidylglycerophosphate phosphohydrolase | H2O + Dianteisopentadecanoylphosphatidylglycerophosphate -> Phosphate + H+ + Dianteisopentadecanoylphosphatidylglycerol | cytosol | 3.1.3.27 | acear_RS07845 | -
12-methyl-tridecanoyl-ACP:[acyl-carrier-protein] transferase | CoA + 2 H+ + 12-methyl-tridecanoyl-ACP <-> fa1coa + ACP | cytosol | 2.3.1.0 | acear_RS05340 | -
isotetradecanoyl-1-acylglycerol-3-phosphate O-acyltransferase | fa1coa + 1-isotetradecanoyl-sn-glycerol 3-phosphate -> CoA + H+ + 1,2-diisotetradecanoyl-sn-glycerol 3-phosphate | cytosol | 2.3.1.51 | acear_RS05430 | -
isotetradecanoyl-phosphatidate cytidylyltransferase | CTP + 1,2-diisotetradecanoyl-sn-glycerol 3-phosphate <-> PPi + H+ + CDP-1,2-diisotetradecanoylglycerol | cytosol | 2.7.7.41 | acear_RS08295 | -
isotetradecanoyl-CDPdiacylglycerol:sn-glycerol-3-phosphate 3-phosphatidyltransferase | Glycerol-3-phosphate + CDP-1,2-diisotetradecanoylglycerol <-> CMP + Diisotetradecanoylphosphatidylglycerophosphate | cytosol | 2.7.8.5 | acear_RS07025 and acear_RS07850 | -
isotetradecanoyl-Phosphatidylglycerophosphate phosphohydrolase | H2O + Diisotetradecanoylphosphatidylglycerophosphate -> Phosphate + H+ + Diisotetradecanoylphosphatidylglycerol | cytosol | 3.1.3.27 | acear_RS07845 | -
isotetradecanoyl-glycerol-3-phosphate O-acyltransferase | Glycerol-3-phosphate + fa1coa -> CoA + 1-isotetradecanoyl-sn-glycerol 3-phosphate | cytosol | 2.3.1.15 | acear_RS05495 and acear_RS05325 | -
15-methyl-hexa-decanoyl-ACP:[acyl-carrier-protein] transferase | CoA + 2 H+ + 15-methyl-hexa-decanoyl-ACP <-> fa11coa + ACP | cytosol | 2.3.1.0 | acear_RS05340 | -
isoheptadecanoyl-glycerol-3-phosphate O-acyltransferase | Glycerol-3-phosphate + fa11coa -> CoA + 1-isoheptadecanoyl-sn-glycerol 3-phosphate | cytosol | 2.3.1.15 | acear_RS05495 and acear_RS05325 | -
isoheptadecanoyl-1-acylglycerol-3-phosphate O-acyltransferase | fa11coa + 1-isoheptadecanoyl-sn-glycerol 3-phosphate -> CoA + H+ + 1,2-diisoheptadecanoyl-sn-glycerol 3-phosphate | cytosol | 2.3.1.51 | acear_RS05430 | -
isoheptadecanoyl-phosphatidate cytidylyltransferase | CTP + 1,2-diisoheptadecanoyl-sn-glycerol 3-phosphate <-> PPi + H+ + CDP-1,2-diisoheptadecanoylglycerol | cytosol | 2.7.7.41 | acear_RS08295 | -
isoheptadecanoyl-CDPdiacylglycerol:sn-glycerol-3-phosphate 3-phosphatidyltransferase | Glycerol-3-phosphate + CDP-1,2-diisoheptadecanoylglycerol <-> CMP + Diisoheptadecanoylphosphatidylglycerophosphate | cytosol | 2.7.8.5 | acear_RS07025 and acear_RS07850 | -
isoheptadecanoyl-Phosphatidylglycerophosphate phosphohydrolase | H2O + Diisoheptadecanoylphosphatidylglycerophosphate -> Phosphate + H+ + Diisoheptadecanoylphosphatidylglycerol | cytosol | 3.1.3.27 | acear_RS07845 | -
isoheptadecanoyl-CDPdiacylglycerol-serine O-phosphatidyltransferase | L-Serine + CDP-1,2-diisoheptadecanoylglycerol -> CMP + 2 H+ + Diisoheptadecanoylphosphatidylserine | cytosol | 2.7.8.8 | - | -
isoheptadecanoyl-phosphatidylserine decarboxylase | 2 H+ + Diisoheptadecanoylphosphatidylserine -> CO2 + Diisoheptadecanoylphosphatidylethanolamine | cytosol | 4.1.1.65 | - | -
isoheptadecanoyl-Diacylglycerol kinase | ADP + 1,2-diisoheptadecanoyl-sn-glycerol 3-phosphate -> ATP + 1,2-Diisoheptadecanoyl-sn-glycerol | cytosol | 2.7.1.107 | - | -
isoheptadecanoyl-UDP-glucosyltransferase (monoglucosyl) | UDP-glucose + 1,2-Diisoheptadecanoyl-sn-glycerol -> UDP + Monoglucosyl-1,2 diisoheptadecanoylglycerol | cytosol | - | - | -
isoheptadecanoyl-UDP-glucosyltransferase (diglucosyl) | UDP-glucose + Monoglucosyl-1,2 diisoheptadecanoylglycerol -> UDP + Diglucosyl-1,2 diisoheptadecanoylglycerol | cytosol | - | - | -
isoheptadecanoyl-lipoteichoic acid synthesis (n=24), linked, unsubstituted | 24 CDPglycerol + Diglucosyl-1,2 diisoheptadecanoylglycerol -> 24 CMP + 24 H+ + Isoheptadecanoyllipoteichoic acid (n=24), linked, unsubstituted | cytosol | 2.7.8.12 | - | -
isoheptadecanoyl-lipoteichoic acid synthesis (n=24), linked, N-acetylglucosamine substituted | 24 UDP-N-acetylglucosamine + Isoheptadecanoyllipoteichoic acid (n=24), linked, unsubstituted <-> 24 UDP + Isoheptadecanoyllipoteichoic acid (n=24), linked, N-acetyl-D-glucosamine | cytosol | 2.7.8.- | acear_RS11305 | -
isoheptadecanoyl-lipoteichoic acid synthesis (n=24), unlinked, D-alanine substituted | 24 ATP + 24 D-Alanine + Isoheptadecanoyllipoteichoic acid (n=24), linked, unsubstituted -> 24 PPi + 24 AMP + 48 H+ + Isoheptadecanoyllipoteichoic acid (n=24), linked, D-alanine substituted | cytosol | - | - | -
isoheptadecanoyl-lipoteichoic acid synthesis (n=24), linked, glucose substituted | 24 UDP-glucose + Isoheptadecanoyllipoteichoic acid (n=24), linked, unsubstituted -> 24 UDP + Isoheptadecanoyllipoteichoic acid (n=24), linked, glucose substituted | cytosol | 2.4.1.52 | - | -
3-methylbutanoyl-CoA:[acyl-carrier-protein] transferase | Isovaleryl-CoA + ACP <-> CoA + H+ + isovaleryl-ACP | cytosol | 2.3.1.0 | acear_RS05340 | -
3-methylbutanoyl-ACP:malonyl-[acyl-carrier-protein] C-acyltransferase (decarboxylating) | Malonyl-acyl-carrierprotein- + isovaleryl-ACP -> CO2 + ACP + 5-methyl-3-oxo-hexanoyl-ACP | cytosol | 2.3.1.0 | acear_RS05330 and acear_RS05360 and acear_RS07665 | -
5-methyl-3-oxo-hexanoyl-ACP:NADP+ oxidoreductase | NADPH + H+ + 5-methyl-3-oxo-hexanoyl-ACP <-> NADP + 5-methyl-3-hydroxy-hexanoyl-ACP | cytosol | 1.1.1.0 | acear_RS05345 | -
5-methyl-3-hydroxy-hexanoyl-ACP hydro-lyase | 5-methyl-3-hydroxy-hexanoyl-ACP -> H2O + 5-methyl-trans-hex-2-enoyl-ACP | cytosol | 4.2.1.0 | - | -
5-methyl-trans-hex-2-enoyl-ACP:NAD+ oxidoreductase (A-specific) | NADH + H+ + 5-methyl-trans-hex-2-enoyl-ACP -> NAD + 5-methyl-hexanoyl-ACP | cytosol | 1.3.1.0 | - | -
5-methyl-hexanoyl-ACP:malonyl-[acyl-carrier-protein] C-acyltransferase (decarboxylating) | Malonyl-acyl-carrierprotein- + 5-methyl-hexanoyl-ACP -> CO2 + ACP + 7-methyl-3-oxo-octanoyl-ACP | cytosol | 2.3.1.0 | acear_RS05330 and acear_RS05360 and acear_RS07665 | -
7-methyl-3-oxo-octanoyl-ACP:NADP+ oxidoreductase | NADPH + H+ + 7-methyl-3-oxo-octanoyl-ACP <-> NADP + 7-methyl-3-hydroxy-octanoyl-ACP | cytosol | 1.1.1.0 | acear_RS05345 | -
7-methyl-3-hydroxy-octanoyl-ACP hydro-lyase | 7-methyl-3-hydroxy-octanoyl-ACP -> H2O + 7-methyl-trans-oct-2-enoyl-ACP | cytosol | 4.2.1.0 | - | -
7-methyl-trans-oct-2-enoyl-ACP:NAD+ oxidoreductase (A-specific) | NADH + H+ + 7-methyl-trans-oct-2-enoyl-ACP -> NAD + 7-methyl-octanoyl-ACP | cytosol | 1.3.1.0 | - | -
7-methyl-octanoyl-ACP:malonyl-[acyl-carrier-protein] C-acyltransferase (decarboxylating) | Malonyl-acyl-carrierprotein- + 7-methyl-octanoyl-ACP -> CO2 + ACP + 9-methyl-3-oxo-decanoyl-ACP | cytosol | 2.3.1.0 | acear_RS05330 and acear_RS05360 and acear_RS07665 | -
9-methyl-3-oxo-decanoyl-ACP:NADP+ oxidoreductase | NADPH + H+ + 9-methyl-3-oxo-decanoyl-ACP <-> NADP + 9-methyl-3-hydroxy-decanoyl-ACP | cytosol | 1.1.1.0 | acear_RS05345 | -
9-methyl-3-hydroxy-decanoyl-ACP hydro-lyase | 9-methyl-3-hydroxy-decanoyl-ACP -> H2O + 9-methyl-trans-dec-2-enoyl-ACP | cytosol | 4.2.1.0 | - | -
9-methyl-trans-dec-2-enoyl-ACP:NAD+ oxidoreductase (A-specific) | NADH + H+ + 9-methyl-trans-dec-2-enoyl-ACP -> NAD + 9-methyl-decanoyl-ACP | cytosol | 1.3.1.0 | - | -
9-methyl-decanoyl-ACP:malonyl-[acyl-carrier-protein] C-acyltransferase (decarboxylating) | Malonyl-acyl-carrierprotein- + 9-methyl-decanoyl-ACP -> CO2 + ACP + 11-methyl-3-oxo-dodecanoyl-ACP | cytosol | 2.3.1.0 | acear_RS05360 and acear_RS05330 and acear_RS07665 | -
11-methyl-3-oxo-dodecanoyl-ACP:NADP+ oxidoreductase | NADPH + H+ + 11-methyl-3-oxo-dodecanoyl-ACP <-> NADP + 11-methyl-3-hydroxy-dodecanoyl-ACP | cytosol | 1.1.1.0 | acear_RS05345 | -
11-methyl-3-hydroxy-dodecanoyl-ACP hydro-lyase | 11-methyl-3-hydroxy-dodecanoyl-ACP -> H2O + 11-methyl-trans-dodec-2-enoyl-ACP | cytosol | 4.2.1.0 | - | -
11-methyl-trans-dodec-2-enoyl-ACP:NAD+ oxidoreductase (A-specific) | NADH + H+ + 11-methyl-trans-dodec-2-enoyl-ACP -> NAD + 11-methyl-dodecanoyl-ACP | cytosol | 1.3.1.0 | - | -
11-methyl-dodecanoyl-ACP:malonyl-[acyl-carrier-protein] C-acyltransferase (decarboxylating) | Malonyl-acyl-carrierprotein- + 11-methyl-dodecanoyl-ACP -> CO2 + ACP + 13-methyl-3-oxo-tetra-decanoyl-ACP | cytosol | 2.3.1.0 | acear_RS05360 and acear_RS05330 and acear_RS07665 | -